Path2Models BMID000000141516: Reactions with no subsystem (part 4 of 5)
Organism: Kocuria rhizophila (strain ATCC 9341 / DSM 348 / NBRC 103217 / DC2201)
698 reactions and 425 genes.

421. MNXR64155_i, EC 2.8.3.5
   acetoacetate + succinyl-CoA <-> succinate(2-) + acetoacetyl-CoA  (intracellular)
   Genes: MetaCyc_GJ8F_239_MONOMER or MetaCyc_GJ8F_240_MONOMER

422. MNXR61851_i, EC 2.3.1.9
   CoA + acetoacetyl-CoA <-> 2 acetyl-CoA(4-)  (intracellular)
   Genes: MetaCyc_GJ8F_241_MONOMER

423. MNXR62028_i, EC 2.3.1.9
   CoA + 2-methylacetoacetyl-CoA(4-) <-> acetyl-CoA(4-) + propanoyl-CoA  (intracellular)
   Genes: MetaCyc_GJ8F_241_MONOMER

424. MNXR62075_i, EC 6.2.1.13
   ADP + phosphate + propanoyl-CoA <-> CoA + ATP + propionate  (intracellular)
   Genes: MetaCyc_GJ8F_1464_MONOMER

425. MNXR62077_i, EC 6.2.1.17
   diphosphate(3-) + AMP + propanoyl-CoA <-> CoA + ATP + propionate  (intracellular)
   Genes: MetaCyc_GJ8F_1565_MONOMER

426. MNXR62625_i, EC 2.3.1.9
   CoA + β-ketovaleryl-CoA <-> acetyl-CoA(4-) + propanoyl-CoA  (intracellular)
   Genes: MetaCyc_GJ8F_241_MONOMER

427. MNXR61478_i, EC 2.3.3.5
   H2O + oxaloacetate + propanoyl-CoA <-> H(+) + CoA + (2S,3S)-2-methylcitrate(3-)  (intracellular)
   Genes: MetaCyc_GJ8F_1569_MONOMER

428. MNXR33677_i, EC 4.2.1.79
   (Z)-but-2-ene-1,2,3-tricarboxylate + H2O <-> (2S,3S)-2-methylcitrate(3-)  (intracellular)
   Genes: MetaCyc_GJ8F_1567_MONOMER

429. MNXR61995_i, EC 2.3.1.16
   CoA + 3-oxo-fatty acyl-CoA(4-) <-> acetyl-CoA(4-) + a 2,3,4-saturated fatty acyl CoA  (intracellular)
   Genes: MetaCyc_GJ8F_235_MONOMER or MetaCyc_GJ8F_1718_MONOMER

430. MNXR62267_i, EC 1.3.3.6
   dioxygen + a 2,3,4-saturated fatty acyl CoA <-> hydrogen peroxide + a trans-2-enoyl-CoA  (intracellular)
   Genes: MetaCyc_GJ8F_1720_MONOMER

431. MNXR20070_i, EC 1.3.3.6
   dioxygen + acyl-CoA <-> hydrogen peroxide + a trans-2-enoyl-CoA  (intracellular)
   Genes: MetaCyc_GJ8F_1720_MONOMER

432. MNXR20332_i, EC 5.3.3.8
   a cis-3-enoyl-CoA <-> a trans-2-enoyl-CoA  (intracellular)
   Genes: MetaCyc_GJ8F_2153_MONOMER

433. MNXR63950_i, EC 2.3.1.16, 2.3.1.n11
   CoA + 3-oxo-5,6-dehydrosuberyl-CoA <-> acetyl-CoA(4-) + 2,3-dehydroadipyl-CoA  (intracellular)
   Genes: MetaCyc_GJ8F_235_MONOMER

434. MNXR63951_i, EC 4.2.1.17
   H2O + 2,3-dehydroadipyl-CoA <-> 3-hydroxyadipyl-CoA  (intracellular)
   Genes: MetaCyc_GJ8F_225_MONOMER or MetaCyc_GJ8F_175_MONOMER or MetaCyc_GJ8F_215_MONOMER or MetaCyc_GJ8F_234_MONOMER or MetaCyc_GJ8F_520_MONOMER or MetaCyc_GJ8F_2013_MONOMER or MetaCyc_GJ8F_2250_MONOMER

435. MNXR63113_i, EC 2.3.1.16
   CoA + 3-oxodecanoyl-CoA <-> acetyl-CoA(4-) + octanoyl-CoA(4-)  (intracellular)
   Genes: MetaCyc_GJ8F_235_MONOMER

436. MNXR21332_i, EC 2.3.1.16
   CoA + 4-hydroxybenzoyl-acetyl-CoA <-> acetyl-CoA(4-) + 4-hydroxybenzoyl-CoA(4-)  (intracellular)
   Genes: MetaCyc_GJ8F_235_MONOMER or MetaCyc_GJ8F_1718_MONOMER

437. MNXR22325_i, EC 2.3.1.16
   CoA + 3,22-dioxochol-4-en-24-oyl-CoA <-> acetyl-CoA(4-) + 3-oxo-23,24-bisnorchol-4-en-22-oyl-CoA  (intracellular)
   Genes: MetaCyc_GJ8F_235_MONOMER or MetaCyc_GJ8F_1718_MONOMER

438. MNXR22346_i, EC 3.1.2.-
   H2O + 3-[(3aS,4S,5R,7aS)-5-hydroxy-7a-methyl-1-oxo-octahydro-1H-inden-4-yl]-3-oxopropanoyl-CoA <-> H(+) + 3-[(3aS,4S,5R,7aS)-5-hydroxy-7a-methyl-1-oxo-octahydro-1H-indene-4-carboxylate + acetyl-CoA(4-)  (intracellular)

439. MNXR22297_i, EC 1.3.3.6
   hydrogen peroxide + trans-oct-2-enoyl-CoA <-> octanoyl-CoA(4-) + dioxygen  (intracellular)
   Genes: MetaCyc_GJ8F_1720_MONOMER

440. RXN-13991
   a 7,8-dihydroxy-long-chain acyl-[acp]: + dioxygen + a reduced flavodoxin <-> 7-oxoheptanoyl-[acyl-carrier-protein]: + an n-alkanal + 2 H2O + an oxidized flavodoxin  (intracellular)

441. RXN-13834
   acyl-[acyl-carrier protein] + 2 a reduced flavodoxin + 3 dioxygen <-> a pimelyl-[acp] + an n-alkanal + 2 an oxidized flavodoxin + 3 H2O + H(+)  (intracellular)

442. RXN-13836
   a 7-hydroxy-long-chain acyl-[acp]: + a reduced flavodoxin + dioxygen <-> a 7,8-dihydroxy-long-chain acyl-[acp]: + an oxidized flavodoxin + H2O  (intracellular)

443. RXN-13835
   acyl-[acyl-carrier protein] + a reduced flavodoxin + dioxygen <-> a 7-hydroxy-long-chain acyl-[acp]: + an oxidized flavodoxin + H2O  (intracellular)

444. MNXR24363_i
   H2O + dCTP(3-) + an oxidized flavodoxin <-> a reduced flavodoxin + CTP(3-)  (intracellular)

445. MNXR20356_i, EC 1.18.1.2
   H(+) + an oxidized flavodoxin + NADPH <-> a reduced flavodoxin + NADP(+)  (intracellular)
   Genes: MetaCyc_GJ8F_157_MONOMER

446. MNXR24265_i, EC 1.6.5.-
   3 H(+) + methyl-1,4-benzoquinone + NADPH <-> methyl-1,4-benzoquinol + NADP(+)  (intracellular)
   Genes: MetaCyc_GJ8F_1736_MONOMER

447. MNXR5632_i, EC 1.1.1.-, 1.1.1.42
   H(+) + oxalatosuccinate(3-) + NADPH <-> D-threo-isocitrate(3-) + NADP(+)  (intracellular)
   Genes: MetaCyc_GJ8F_819_MONOMER

448. MNXR444_i, EC 4.2.1.3
   H2O + cis-aconitate(3-) <-> D-threo-isocitrate(3-)  (intracellular)
   Genes: MetaCyc_GJ8F_1448_MONOMER

449. RXN-14047
   citrate <-> D-threo-isocitrate(3-)  (intracellular)
   Genes: MetaCyc_GJ8F_1448_MONOMER

450. MNXR37828_i, EC 1.14.13.-
   3 H(+) + NADP(+) + divinyl protochlorophyllide a <-> NADPH + 131-oxo-magnesium-protoporphyrin IX 13-monomethyl ester  (intracellular)

451. MNXR37827_i, EC 1.14.13.-
   3 H(+) + NADP(+) + 131-oxo-magnesium-protoporphyrin IX 13-monomethyl ester <-> NADPH + 131-hydroxy-magnesium-protoporphyrin IX 13-monomethyl ester  (intracellular)

452. MNXR52397_i, EC 1.14.13.-
   H2O + NADPH + magnesium-protoporphyrin IX 13-monomethyl ester <-> 3 H(+) + NADP(+) + 131-hydroxy-magnesium-protoporphyrin IX 13-monomethyl ester  (intracellular)

453. Ferredoxin:NADP+ oxidoreductase, EC 1.18.1.2
   H(+) + 2 reduced ferredoxin + NADP(+) <-> 2 oxidized ferredoxin + NADPH  (intracellular)
   Genes: MetaCyc_GJ8F_157_MONOMER

454. plastocyanin:ferredoxin oxidoreductase (light-dependent), EC 1.97.1.12
   reduced ferredoxin + an oxidized plastocyanin <-> oxidized ferredoxin + hnu + a reduced plastocyanin  (intracellular)

455. RXN-14014
   (4S)-4-hydroxy-2,3,4,5-tetrahydro-(2S)-dipicolinate + NADPH + H(+) <-> (S)-2,3,4,5-tetrahydrodipicolinate(2-) + NADP(+) + H2O  (intracellular)
   Genes: MetaCyc_GJ8F_1633_MONOMER

456. RXN-14050
   1-pyrroline-3-hydroxy-5-carboxylate + NADP(+) + 2 H2O <-> NADPH + H(+) + 4-hydroxy-L-glutamate: C5H8NO5  (intracellular)
   Genes: MetaCyc_GJ8F_135_MONOMER

457. MNXR64196_i, EC 2.3.1.117
   H2O + (S)-2,3,4,5-tetrahydrodipicolinate(2-) + succinyl-CoA <-> CoA + L-2-succinylamino-6-oxoheptanedioate(3-)  (intracellular)
   Genes: MetaCyc_GJ8F_844_MONOMER

458. MNXR9881_i, EC 3.6.1.5
   2 H2O + CTP(3-) <-> H(+) + 2 H(+) + CMP + 2 phosphate  (intracellular)

459. MNXR63932_i, EC 2.7.7.41
   H(+) + a 1,2-diacylglycerol-3-phosphate + CTP(3-) <-> diphosphate(3-) + a CDP-2,3,4-saturated-diacylglycerol  (intracellular)
   Genes: MetaCyc_GJ8F_1661_MONOMER or MetaCyc_GJ8F_2281_MONOMER

460. MNXR63945_i, EC 3.1.7.2
   H(+) + diphosphate(3-) + GTP <-> H(+) + guanosine 3'-diphosphate 5'-triphosphate + H2O  (intracellular)
   Genes: MetaCyc_GJ8F_1393_MONOMER

461. MNXR62927_i, EC 2.5.1.32
   2 trans,trans,cis-Geranylgeranyl diphosphate <-> 2 diphosphate(3-) + 15-cis-phytoene  (intracellular)
   Genes: MetaCyc_GJ8F_2138_MONOMER

462. MNXR36946_i, EC 3.6.1.19
   H2O + ribonucleoside triphosphate <-> H(+) + diphosphate(3-) + a nucleoside monophosphate  (intracellular)
   Genes: MetaCyc_GJ8F_583_MONOMER or MetaCyc_GJ8F_2401_MONOMER

463. MNXR36846_i, EC 3.1.11.2
   DNA <-> DNA + a nucleoside monophosphate  (intracellular)
   Genes: MetaCyc_GJ8F_169_MONOMER or MetaCyc_GJ8F_1841_MONOMER

464. MNXR37948_i, EC 3.1.11.-
   DNA <-> a nucleoside monophosphate  (intracellular)
   Genes: MetaCyc_GJ8F_469_MONOMER

465. 5'-ribonucleotide phosphohydrolase, EC 3.1.3.31, 3.1.3.5
   H2O + a nucleoside monophosphate <-> ribonucleoside + phosphate  (intracellular)
   Genes: MetaCyc_GJ8F_2275_MONOMER

466. RXN0-7023
   RNase R degradation substrate RNA: + H2O <-> a nucleoside monophosphate + a diribonucleotide:  (intracellular)
   Genes: MetaCyc_GJ8F_1779_MONOMER

467. MNXR37998_i, EC 3.1.13.1
   a tRNA precursor with a 5' extension and a long 3' trailer <-> a tRNA precursor with a 5' extension and a short 3' extension + a nucleoside monophosphate  (intracellular)
   Genes: MetaCyc_GJ8F_1154_MONOMER

468. MNXR24313_i, EC 3.1.26.12
   a polycistronic tRNA precursor <-> a tRNA precursor with a 5' extension and a short 3' extension + a polycistronic tRNA precursor  (intracellular)
   Genes: MetaCyc_GJ8F_1154_MONOMER

469. MNXR24306_i, EC 3.1.26.12
   a polycistronic tRNA precursor <-> a polycistronic tRNA precursor + a tRNA precursor with a 5' extension and a long 3' trailer  (intracellular)
   Genes: MetaCyc_GJ8F_1154_MONOMER

470. MNXR36848_i, EC 3.1.13.1
   a nucleoside monophosphate <-> RNase II degradation substrate mRNA  (intracellular)
   Genes: MetaCyc_GJ8F_1154_MONOMER

471. MNXR36914_i, EC 3.2.2.23
   DNA + 2,6-diamino-5-formamido-4-hydroxypyrimidine <-> a DNA containing ring-opened 7-methylguanine + H2O  (intracellular)
   Genes: MetaCyc_GJ8F_1071_MONOMER

472. MNXR61738_i, EC 3.2.2.21
   DNA + an alkylated nucleobase <-> an alkylated DNA + H2O  (intracellular)
   Genes: MetaCyc_GJ8F_1587_MONOMER or MetaCyc_GJ8F_2306_MONOMER

473. MNXR61647_i, EC 3.1.21.7
   H2O + DNA <-> a 5'-phospho terminated DNA + a 3'-hydroxy terminated DNA  (intracellular)
   Genes: MetaCyc_GJ8F_1782_MONOMER

474. MNXR14612_i, EC 2.7.7.48, 2.7.7.6
   diphosphate(3-) + RNA <-> RNA + ribonucleoside triphosphate  (intracellular)
   Genes: MetaCyc_GJ8F_615_MONOMER or MetaCyc_GJ8F_616_MONOMER or MetaCyc_GJ8F_657_MONOMER or MetaCyc_GJ8F_1361_MONOMER

475. MNXR17217_i, EC 2.7.7.56, 2.7.7.8
   RNA + ribonucleoside diphosphate <-> RNA + phosphate  (intracellular)
   Genes: MetaCyc_GJ8F_2400_MONOMER or MetaCyc_GJ8F_1021_MONOMER or MetaCyc_GJ8F_1635_MONOMER

476. MNXR61660_i, EC 3.1.27.1, 3.1.27.5
   RNA + H2O <-> a 3' phosphooligonucleotide + nucleoside 3'-phosphate  (intracellular)
   Genes: MetaCyc_GJ8F_1154_MONOMER

477. NTP phosphohydrolase, EC 3.6.1.15, 3.6.4.13
   H2O + ribonucleoside triphosphate <-> 2 H(+) + ribonucleoside diphosphate + phosphate  (intracellular)
   Genes: MetaCyc_GJ8F_1022_MONOMER

478. 2'-Deoxyribonucleoside diphosphate:oxidized-thioredoxin 2'-oxidoreductase, EC 1.17.4.1
   thioredoxin + ribonucleoside diphosphate <-> thioredoxin disulfide + H2O + 2'-deoxyribonucleoside diphosphate  (intracellular)
   Genes: MetaCyc_GJ8F_1187_MONOMER or MetaCyc_GJ8F_1436_MONOMER

479. MNXR63596_i, EC 1.8.4.11
   thioredoxin + a protein-L-methionine-(S)-S-oxide <-> thioredoxin disulfide + H2O + L-methionine zwitterion  (intracellular)
   Genes: MetaCyc_GJ8F_1442_MONOMER or MetaCyc_GJ8F_1498_MONOMER

480. MNXR61744_i, EC 3.4.11.18
   H2O + a protein with N-terminal methionine <-> L-methionine zwitterion + a peptide  (intracellular)
   Genes: MetaCyc_GJ8F_651_MONOMER or MetaCyc_GJ8F_1109_MONOMER

481. MNXR61767_i, EC 3.4.19.3, 3.4.19.6
   H2O + a 5-oxoprolyl-peptide <-> a peptide + 5-oxo-L-prolinate  (intracellular)
   Genes: MetaCyc_GJ8F_716_MONOMER

482. MNXR61742_i, EC 3.4.11.15, 3.4.11.20, 3.4.11.21, 3.4.11.3, 3.4.11.6, 3.4.18.1, 3.4.21.-, 3.4.21.1, 3.4.21.10, 3.4.21.100, 3.4.21.102, 3.4.21.103, 3.4.21.106, 3.4.21.107, 3.4.21.108, 3.4.21.109, 3.4.21.112, 3.4.21.117, 3.4.21.118, 3.4.21.12, 3.4.21.19, 3.4.21.2, 3.4.21.20, 3.4.21.25, 3.4.21.26, 3.4.21.3, 3.4.21.34, 3.4.21.35, 3.4.21.36, 3.4.21.37, 3.4.21.39, 3.4.21.4, 3.4.21.48, 3.4.21.49, 3.4.21.50, 3.4.21.53, 3.4.21.57, 3.4.21.59, 3.4.21.61, 3.4.21.62, 3.4.21.63, 3.4.21.64, 3.4.21.65, 3.4.21.66, 3.4.21.67, 3.4.21.70, 3.4.21.71, 3.4.21.76, 3.4.21.78, 3.4.21.79, 3.4.21.80, 3.4.21.81, 3.4.21.82, 3.4.21.90, 3.4.21.91, 3.4.21.92, 3.4.21.93, 3.4.21.94, 3.4.21.96, 3.4.21.97, 3.4.21.99, 3.4.22.1, 3.4.22.10, 3.4.22.15, 3.4.22.16, 3.4.22.2, 3.4.22.25, 3.4.22.27, 3.4.22.3, 3.4.22.30, 3.4.22.31, 3.4.22.32, 3.4.22.33, 3.4.22.34, 3.4.22.35, 3.4.22.37, 3.4.22.38, 3.4.22.39, 3.4.22.41, 3.4.22.42, 3.4.22.43, 3.4.22.44, 3.4.22.46, 3.4.22.47, 3.4.22.48, 3.4.22.50, 3.4.22.51, 3.4.22.52, 3.4.22.6, 3.4.22.67, 3.4.22.7, 3.4.22.8, 3.4.23.1, 3.4.23.12, 3.4.23.16, 3.4.23.18, 3.4.23.19, 3.4.23.2, 3.4.23.20, 3.4.23.21, 3.4.23.22, 3.4.23.23, 3.4.23.24, 3.4.23.25, 3.4.23.26, 3.4.23.28, 3.4.23.29, 3.4.23.3, 3.4.23.30, 3.4.23.31, 3.4.23.32, 3.4.23.34, 3.4.23.40, 3.4.23.41, 3.4.23.42, 3.4.23.44, 3.4.23.47, 3.4.23.49, 3.4.23.5, 3.4.24.1, 3.4.24.11, 3.4.24.12, 3.4.24.15, 3.4.24.17, 3.4.24.18, 3.4.24.20, 3.4.24.21, 3.4.24.22, 3.4.24.23, 3.4.24.24, 3.4.24.25, 3.4.24.26, 3.4.24.27, 3.4.24.28, 3.4.24.29, 3.4.24.30, 3.4.24.31, 3.4.24.33, 3.4.24.34, 3.4.24.35, 3.4.24.36, 3.4.24.37, 3.4.24.38, 3.4.24.39, 3.4.24.40, 3.4.24.41, 3.4.24.42, 3.4.24.43, 3.4.24.44, 3.4.24.45, 3.4.24.46, 3.4.24.47, 3.4.24.48, 3.4.24.49, 3.4.24.50, 3.4.24.51, 3.4.24.52, 3.4.24.53, 3.4.24.54, 3.4.24.6, 3.4.24.60, 3.4.24.61, 3.4.24.62, 3.4.24.63, 3.4.24.65, 3.4.24.66, 3.4.24.67, 3.4.24.69, 3.4.24.72, 3.4.24.73, 3.4.24.74, 3.4.24.78, 3.4.24.81, 3.4.24.83, 3.4.24.85, 3.4.25.1, 5.3.4.1
   protein polypeptide chain <-> a peptide  (intracellular)
   Genes: MetaCyc_GJ8F_891_MONOMER or MetaCyc_GJ8F_1134_MONOMER or MetaCyc_GJ8F_1135_MONOMER

483. MNXR61809_i, EC 3.4.24.57
   H2O + a O-sialoglycoprotein <-> a peptide  (intracellular)
   Genes: MetaCyc_GJ8F_682_MONOMER

484. MNXR61739_i, EC 3.4.11.1, 3.4.11.14, 3.4.11.16, 3.4.11.9, 3.4.16.5, 3.4.17.1, 3.4.17.18, 3.4.17.19
   H2O + a peptide <-> an L-amino acid + a peptide  (intracellular)
   Genes: MetaCyc_GJ8F_1932_MONOMER or MetaCyc_GJ8F_2026_MONOMER or MetaCyc_GJ8F_1473_MONOMER or MetaCyc_GJ8F_858_MONOMER

485. MNXR61741_i, EC 3.4.11.-, 3.4.11.13, 3.4.11.22, 3.4.11.23
   H2O + protein polypeptide chain <-> an L-amino acid + a peptide  (intracellular)
   Genes: MetaCyc_GJ8F_1932_MONOMER or MetaCyc_GJ8F_2026_MONOMER

486. MNXR61786_i, EC 3.4.21.89
   H2O + a peptide with a leader sequence <-> a leader sequence + a peptide  (intracellular)
   Genes: MetaCyc_GJ8F_1090_MONOMER or MetaCyc_GJ8F_1091_MONOMER

487. MNXR61806_i, EC 3.4.24.32, 3.5.1.28
   H2O + peptidoglycan <-> N-acetylmuramate + a peptide  (intracellular)
   Genes: MetaCyc_GJ8F_2406_MONOMER

488. MNXR61783_i, EC 3.4.21.83, 3.4.24.16, 3.4.24.70
   oligopeptide <-> a peptide  (intracellular)
   Genes: MetaCyc_GJ8F_1709_MONOMER

489. MNXR64198_i
   thioredoxin <-> thioredoxin disulfide + 2 e(-)  (intracellular)

490. ATP:nucleoside-diphosphate phosphotransferase, EC 2.7.4.6
   H(+) + ATP + ribonucleoside diphosphate <-> ribonucleoside triphosphate + ADP  (intracellular)
   Genes: MetaCyc_GJ8F_1152_MONOMER

491. MNXR20176_i, EC 6.3.4.15
   a biotinylated [BCCP monomer] + diphosphate(3-) + AMP <-> a [biotin-carboxyl-carrier protein monomer] + ATP + biotin  (intracellular)
   Genes: MetaCyc_GJ8F_1724_MONOMER

492. diphosphate phosphohydrolase, EC 3.6.1.1
   H(+) + 2 phosphate <-> diphosphate(3-) + H2O  (intracellular)
   Genes: MetaCyc_GJ8F_1987_MONOMER

493. MNXR63392_i, EC 2.5.1.-
   Dimethylallyl diphosphate + 3-methyl-1-(2,4,6-trihydroxyphenyl)butan-1-one <-> H(+) + 4-prenylphlorisovalerophenone + diphosphate(3-)  (intracellular)
   Genes: MetaCyc_GJ8F_2134_MONOMER

494. MNXR63391_i, EC 2.5.1.-
   diphosphate(3-) + diprenylphlorisovalerophenone <-> 4-prenylphlorisovalerophenone + Dimethylallyl diphosphate  (intracellular)
   Genes: MetaCyc_GJ8F_2134_MONOMER

495. MNXR63394_i, EC 2.5.1.-
   diphosphate(3-) + diprenylphlorisobutyrophenone <-> 4-prenylphlorisobutyrophenone + Dimethylallyl diphosphate  (intracellular)
   Genes: MetaCyc_GJ8F_2134_MONOMER

496. MNXR63935_i, EC 2.5.1.75
   Dimethylallyl diphosphate + polynucleotide <-> diphosphate(3-) + a tRNA containing N6-dimethylallyladenosine  (intracellular)
   Genes: MetaCyc_GJ8F_1621_MONOMER

497. MNXR20224_i, EC 6.2.1.22
   acetate + ATP + a [citrate-lyase] (thiol form) <-> diphosphate(3-) + AMP + a [citrate-lyase] (acetyl form)  (intracellular)

498. MNXR20228_i, EC 4.1.3.34
   oxaloacetate + a [citrate-lyase] (acetyl form) <-> a [citrate-lyase] (citryl form)  (intracellular)
   Genes: MetaCyc_GJ8F_365_MONOMER or MetaCyc_GJ8F_510_MONOMER or MetaCyc_GJ8F_2330_MONOMER

499. MNXR20229_i, EC 2.8.3.10
   citrate + a [citrate-lyase] (acetyl form) <-> a [citrate-lyase] (citryl form) + acetate  (intracellular)
   Genes: MetaCyc_GJ8F_365_MONOMER or MetaCyc_GJ8F_510_MONOMER or MetaCyc_GJ8F_2330_MONOMER

500. MNXR20227_i, EC 3.1.2.16
   6 H2O + a [citrate-lyase] (acetyl form) <-> 6 acetate + a [citrate-lyase] (thiol form)  (intracellular)

501. MNXR19391_i, EC 2.3.1.49
   S-acetylphosphopantotheine(2-) + a [citrate-lyase] (thiol form) <-> D-pantetheine 4'-phosphate + a [citrate-lyase] (acetyl form)  (intracellular)

502. MNXR63860_i, EC 2.7.7.77
   H(+) + MoO2-molybdopterin cofactor + GTP <-> diphosphate(3-) + Mo(VI)-molybdopterin guanine dinucleotide  (intracellular)
   Genes: MetaCyc_GJ8F_2058_MONOMER

503. MNXR64146_i, EC 6.2.1.-
   diphosphate(3-) + AMP + a (R)-2-hydroxy straight chain 2,3,4-saturated fatty acyl CoA <-> CoA + ATP + a (R)-2-hydroxy straight chain 2,3,4-saturated fatty acid  (intracellular)

504. MNXR63196_i, EC 6.3.4.19
   2 H(+) + diphosphate(3-) + AMP + a [tRNAIle2]-2-lysidine34 <-> a [tRNAIle2]-cytidine34 + ATP + L-lysinium(1+)  (intracellular)
   Genes: MetaCyc_GJ8F_1983_MONOMER

505. MNXR21418_i, EC 2.7.7.80
   a carboxy-adenylated small subunit of molybdopterin synthase + diphosphate(3-) <-> a small subunit of molybdopterin synthase + ATP  (intracellular)

506. MNXR63502_i, EC 2.7.7.75
   H(+) + ATP + molybdopterin(3-) <-> diphosphate(3-) + adenylyl-molybdopterin  (intracellular)

507. adenylyl-molybdopterin:molybdate molybdate transferase (AMP-forming), EC 2.10.1.1
   H(+) + molybdic acid + adenylyl-molybdopterin <-> 3 H(+) + AMP + H2O + MoO2-molybdopterin cofactor  (intracellular)
   Genes: MetaCyc_GJ8F_605_MONOMER

508. MNXR55347_i, EC 6.2.1.3
   diphosphate(3-) + AMP + α-linolenoyl-CoA <-> CoA + ATP + alpha-linolenate  (intracellular)
   Genes: MetaCyc_GJ8F_1074_MONOMER or MetaCyc_GJ8F_1538_MONOMER or MetaCyc_GJ8F_2151_MONOMER or MetaCyc_GJ8F_2337_MONOMER or MetaCyc_GJ8F_360_MONOMER or MetaCyc_GJ8F_1590_MONOMER

509. MNXR62726_i, EC 6.2.1.3
   diphosphate(3-) + AMP + eicosapentaenoyl-CoA <-> CoA + all-cis-5,8,11,14,17-icosapentaenoate + ATP  (intracellular)
   Genes: MetaCyc_GJ8F_1074_MONOMER or MetaCyc_GJ8F_1538_MONOMER or MetaCyc_GJ8F_2151_MONOMER or MetaCyc_GJ8F_2337_MONOMER or MetaCyc_GJ8F_360_MONOMER or MetaCyc_GJ8F_1590_MONOMER

510. MNXR1994_i, EC 6.2.1.3
   caprate + CoA + ATP <-> diphosphate(3-) + AMP + decanoyl-CoA  (intracellular)
   Genes: MetaCyc_GJ8F_1074_MONOMER or MetaCyc_GJ8F_1538_MONOMER or MetaCyc_GJ8F_2151_MONOMER or MetaCyc_GJ8F_2337_MONOMER

511. RXN66-483
   a 2-methyl branched 2,3,4-saturated fatty acid: + CoA + ATP <-> a 2-methyl branched 2,3,4-saturated fatty acyl-CoA: + diphosphate(3-) + AMP  (intracellular)
   Genes: MetaCyc_GJ8F_1074_MONOMER or MetaCyc_GJ8F_1538_MONOMER or MetaCyc_GJ8F_2151_MONOMER or MetaCyc_GJ8F_2337_MONOMER

512. MNXR2015_i, EC 6.2.1.3
   diphosphate(3-) + AMP + linoleoyl-CoA(4-) <-> CoA + linoleate + ATP  (intracellular)
   Genes: MetaCyc_GJ8F_1074_MONOMER or MetaCyc_GJ8F_1538_MONOMER or MetaCyc_GJ8F_2151_MONOMER or MetaCyc_GJ8F_2337_MONOMER or MetaCyc_GJ8F_360_MONOMER or MetaCyc_GJ8F_1590_MONOMER

513. MNXR64141_i, EC 6.2.1.-
   diphosphate(3-) + AMP + a 3-methyl-branched 2,3,4-saturated fatty acyl-CoA <-> CoA + ATP + a 3-methyl-branched 2,3,4-saturated fatty acid  (intracellular)
   Genes: MetaCyc_GJ8F_1074_MONOMER or MetaCyc_GJ8F_1538_MONOMER or MetaCyc_GJ8F_2151_MONOMER or MetaCyc_GJ8F_2337_MONOMER

514. MNXR22988_i, EC 6.2.1.3
   diphosphate(3-) + AMP + acyl-CoA <-> CoA + ATP + oleate  (intracellular)
   Genes: MetaCyc_GJ8F_1074_MONOMER or MetaCyc_GJ8F_1538_MONOMER or MetaCyc_GJ8F_2151_MONOMER or MetaCyc_GJ8F_2337_MONOMER or MetaCyc_GJ8F_360_MONOMER or MetaCyc_GJ8F_1590_MONOMER

515. MNXR22237_i, EC 3.1.1.1
   H2O + an all-trans-retinyl ester <-> oleate + all-trans-retinol  (intracellular)
   Genes: MetaCyc_GJ8F_1698_MONOMER or MetaCyc_GJ8F_807_MONOMER

516. MNXR2010_i, EC 6.2.1.3
   diphosphate(3-) + AMP + oleoyl-CoA(4-) <-> CoA + ATP + oleate  (intracellular)
   Genes: MetaCyc_GJ8F_1074_MONOMER or MetaCyc_GJ8F_1538_MONOMER or MetaCyc_GJ8F_2151_MONOMER or MetaCyc_GJ8F_2337_MONOMER or MetaCyc_GJ8F_360_MONOMER or MetaCyc_GJ8F_1590_MONOMER

517. MNXR55353_i, EC 6.2.1.3
   diphosphate(3-) + (Z)-15-tetracosenoyl-CoA + AMP <-> CoA + ATP + nervonate  (intracellular)
   Genes: MetaCyc_GJ8F_1074_MONOMER or MetaCyc_GJ8F_1538_MONOMER or MetaCyc_GJ8F_2151_MONOMER or MetaCyc_GJ8F_2337_MONOMER or MetaCyc_GJ8F_360_MONOMER or MetaCyc_GJ8F_1590_MONOMER

518. RXN66-484
   pristanate + CoA + ATP <-> pristanoyl-CoA + diphosphate(3-) + AMP  (intracellular)
   Genes: MetaCyc_GJ8F_1074_MONOMER or MetaCyc_GJ8F_1538_MONOMER or MetaCyc_GJ8F_2151_MONOMER or MetaCyc_GJ8F_2337_MONOMER

519. MNXR22341_i, EC 6.2.1.3
   diphosphate(3-) + AMP + 3-[(3aS,4S,7aS)-7a-methyl-1,5-dioxo-octahydro-1H-inden-4-yl]propanoyl-CoA <-> CoA + ATP + 9,17-dioxo-1,2,3,4,10,19-hexanorandrostan-5-oate  (intracellular)
   Genes: MetaCyc_GJ8F_1074_MONOMER or MetaCyc_GJ8F_1538_MONOMER or MetaCyc_GJ8F_2151_MONOMER or MetaCyc_GJ8F_2337_MONOMER or MetaCyc_GJ8F_360_MONOMER or MetaCyc_GJ8F_1590_MONOMER

520. MNXR62670_i, EC 6.2.1.3
   2 H(+) + 3-oxocholest-4-en-26-oate + CoA + ATP <-> diphosphate(3-) + AMP + 3-oxocholest-4-en-26-oyl-CoA  (intracellular)
   Genes: MetaCyc_GJ8F_1074_MONOMER or MetaCyc_GJ8F_1538_MONOMER or MetaCyc_GJ8F_2151_MONOMER or MetaCyc_GJ8F_2337_MONOMER or MetaCyc_GJ8F_360_MONOMER or MetaCyc_GJ8F_1590_MONOMER

521. MNXR20784_i, EC 6.3.4.5
   H(+) + canavaninosuccinate + diphosphate(3-) + AMP <-> O-ureidohomoserine + ATP + L-aspartate(1-)  (intracellular)
   Genes: MetaCyc_GJ8F_1589_MONOMER

522. MNXR20434_i, EC 2.7.7.42
   ATP + a glutamine synthase <-> diphosphate(3-) + adenylyl-glutamine synthase  (intracellular)
   Genes: MetaCyc_GJ8F_1113_MONOMER

523. MNXR26467_i, EC 1.7.3.3
   H(+) + urate + H2O + dioxygen <-> 5-hydroxyisouric acid + hydrogen peroxide  (intracellular)
   Genes: MetaCyc_GJ8F_2030_MONOMER or MetaCyc_GJ8F_2031_MONOMER

524. MNXR61914_i, EC 1.9.3.1
   2 H2O + 4 ferricytochrome c <-> 4 a reduced c-type cytochrome + dioxygen  (intracellular)
   Genes: MetaCyc_GJ8F_1313_MONOMER or MetaCyc_GJ8F_1318_MONOMER or MetaCyc_GJ8F_1319_MONOMER

525. MNXR61999_i, EC 1.1.2.3
   (S)-lactate + 2 ferricytochrome c <-> 2 a reduced c-type cytochrome + pyruvate  (intracellular)
   Genes: MetaCyc_GJ8F_1262_MONOMER

526. 2-Acetolactate pyruvate-lyase (carboxylating), EC 2.2.1.6
   pyruvate + 2-Hydroxyethyl-ThPP <-> H(+) + 2-acetyllactate + Thiamine diphosphate  (intracellular)
   Genes: KRH_00190 or KRH_10210 or KRH_10220 or KRH_19450 or KRH_21370

527. 3-mercaptopyruvate:cyanide sulfurtransferase, EC 2.8.1.2
   H(+) + pyruvate + isothiocyanic acid <-> H(+) + 3-mercaptopyruvate + hydrogen cyanide  (intracellular)
   Genes: MetaCyc_GJ8F_2245_MONOMER

528. MNXR61613_i, EC 2.7.3.9
   pyruvate + 3'-phospho-L-histidine <-> a [protein]-L-histidine + phosphoenolpyruvate  (intracellular)
   Genes: MetaCyc_GJ8F_1891_MONOMER

529. MNXR62005_i, EC 2.7.1.69
   3'-phospho-L-histidine + alpha-lactose <-> lactose 6-phosphate + a [protein]-L-histidine  (intracellular)
   Genes: MetaCyc_GJ8F_1892_MONOMER

530. MNXR61950_i, EC 2.7.1.69
   H2O + a [protein]-L-histidine + D-fructofuranose 1-phosphate(2-) <-> keto-D-fructose + 3'-phospho-L-histidine  (intracellular)
   Genes: MetaCyc_GJ8F_1892_MONOMER

531. MNXR19200_i, EC 1.1.99.28
   beta-D-glucose + keto-D-fructose <-> D-glucono-1,5-lactone + D-glucitol  (intracellular)
   Genes: MetaCyc_GJ8F_2241_MONOMER

532. MNXR37417_i, EC 2.7.1.4
   H(+) + ADP + beta-D-fructofuranose 6-phosphate(2-) <-> keto-D-fructose + ATP  (intracellular)
   Genes: MetaCyc_GJ8F_2024_MONOMER

533. MNXR61610_i, EC 2.7.1.69
   sucrose + 3'-phospho-L-histidine <-> a [protein]-L-histidine + sugar phosphate  (intracellular)
   Genes: MetaCyc_GJ8F_1892_MONOMER

534. MNXR19333_i, EC 1.13.12.16
   nitroethane + dioxygen <-> nitrite + acetaldehyde + MNXM9214_i  (intracellular)
   Genes: MetaCyc_GJ8F_2271_MONOMER

535. fluoroacetaldehyde:L-threonine aldehydetransferase, EC 2.2.1.8
   4-fluoro-L-threonine zwitterion + acetaldehyde <-> L-threonine zwitterion + fluoroacetaldehyde  (intracellular)

536. MNXR1047_i, EC 1.11.1.6
   2 H2O + acetaldehyde <-> hydrogen peroxide + ethanol  (intracellular)
   Genes: MetaCyc_GJ8F_539_MONOMER or MetaCyc_GJ8F_560_MONOMER or MetaCyc_GJ8F_2320_MONOMER

537. MNXR20998_i, EC 1.3.3.6
   dioxygen + OPC6-CoA <-> hydrogen peroxide + OPC6-trans-2-enoyl-CoA  (intracellular)
   Genes: MetaCyc_GJ8F_1720_MONOMER

538. MNXR20997_i, EC 1.3.3.6
   dioxygen + OPC8-CoA <-> hydrogen peroxide + OPC8-trans-2-enoyl-CoA  (intracellular)
   Genes: MetaCyc_GJ8F_1720_MONOMER

539. MNXR22199_i, EC 1.3.3.6
   a cis-5-enoyl-CoA + dioxygen <-> a trans2,cis-5-dienoyl-CoA + hydrogen peroxide  (intracellular)
   Genes: MetaCyc_GJ8F_1720_MONOMER

540. MNXR20999_i, EC 1.3.3.6
   dioxygen + OPC4-CoA <-> hydrogen peroxide + OPC4-trans-2-enoyl-CoA  (intracellular)
   Genes: MetaCyc_GJ8F_1720_MONOMER

541. choline oxidase, EC 1.1.3.17
   H2O + 2 dioxygen + choline <-> H(+) + 2 hydrogen peroxide + betaine  (intracellular)
   Genes: MetaCyc_GJ8F_1854_MONOMER

542. MNXR22215_i
   2 Fe(2+) + 2 dioxygen <-> 2 Fe(3+) + 2 superoxide  (intracellular)

543. MNXR62621_i
   H(+) + Fe(2+) + hydrogen peroxide <-> Fe(3+) + H2O + hydroxyl  (intracellular)

544. MNXR62372_i
   H(+) + 8-oxo-dGTP <-> dGTP(3-) + hydroxyl  (intracellular)

545. MNXR62371_i
   H(+) + 8-oxo-GTP <-> GTP + hydroxyl  (intracellular)

546. MNXR61623_i, EC 2.8.3.9
   acetoacetate + butanoyl-CoA <-> butyrate + acetoacetyl-CoA  (intracellular)

547. MNXR64187_i, EC 6.2.1.5
   ADP + phosphate + succinyl-CoA <-> CoA + succinate(2-) + ATP  (intracellular)
   Genes: MetaCyc_GJ8F_1861_MONOMER or MetaCyc_GJ8F_1862_MONOMER

548. MNXR61630_i, EC 2.8.3.5
   3-oxo monocarboxylic acid + succinyl-CoA <-> 3-oxo-fatty acyl-CoA(4-) + succinate(2-)  (intracellular)
   Genes: MetaCyc_GJ8F_239_MONOMER or MetaCyc_GJ8F_240_MONOMER

549. MNXR62144_i, EC 2.8.3.6
   succinate(2-) + 4-methyl-3-oxoadipyl-CoA <-> 4-methyl-3-oxoadipate + succinyl-CoA  (intracellular)
   Genes: MetaCyc_GJ8F_623_MONOMER or MetaCyc_GJ8F_624_MONOMER

550. MNXR61980_i, EC 2.3.1.46
   CoA + O-succinyl-L-homoserinate(1-) <-> L-homoserine zwitterion + succinyl-CoA  (intracellular)

551. MNXR61631_i, EC 2.8.3.6
   3-oxoadipate + succinyl-CoA <-> 3-oxoadipyl-CoA(5-) + succinate(2-)  (intracellular)
   Genes: MetaCyc_GJ8F_623_MONOMER or MetaCyc_GJ8F_624_MONOMER

552. MNXR63219_i
   H(+) + a 2(R)-hydroperoxy fatty acid <-> CO(2) + H2O + fatty aldehyde  (intracellular)

553. MNXR7076_i, EC 4.1.1.68
   H(+) + (3E)-5-oxopent-3-ene-1,2,5-tricarboxylate <-> CO(2) + 2-oxohept-3-enedioate  (intracellular)
   Genes: MetaCyc_GJ8F_2262_MONOMER

554. MNXR62024_i, EC 1.3.8.-
   H(+) + isobutyryl-CoA + FAD <-> H(+) + FADH2 + methylacrylyl-CoA  (intracellular)
   Genes: MetaCyc_GJ8F_2332_MONOMER